# Biosynthesis of amino acids - Ruminococcus torques
KEGG pathway rto01230
Organism: Ruminococcus torques (Prokaryotes > Bacteria > Clostridia > Mediterraneibacter)
Projected from a reference pathway through KEGG orthologs, so not all of it need apply to this organism.
Class: Pathway map

This map presents a modular architecture of the biosynthesis pathways of twenty amino acids, which may be viewed as consisting of the core part and its extensions. The core part is the KEGG module for conversion of three-carbon compounds from glyceraldehyde-3P to pyruvate, together with the pathways around serine and glycine. This KEGG module is the most conserved one in the KEGG MODULE database and is found in almost all the completely sequenced genomes. The extensions are the pathways containing the reaction modules RM001, RM033, RM032, and RM002 for biosynthesis of branched-chain amino acids (left) and basic amino acids (bottom), and the pathways for biosynthesis of histidine and aromatic amino acids (top right). It is interesting to note that the so-called essential amino acids that cannot be synthesized in human and other organisms generally appear in these extensions. Furthermore, the bottom extension of basic amino acids appears to be most divergent containing multiple pathways for lysine biosynthesis and multiple gene sets for arginine biosynthesis.

Methionine biosynthesis, aspartate => homoserine => methionine (module M00017, complete in this genome):
1) L-Aspartate => 4-Phospho-L-aspartate. ATP + L-Aspartate <=> ADP + 4-Phospho-L-aspartate (R00480, EC 2.7.2.4). Catalysed by aspartate kinase: RTO_19940, RTO_21170.
2) 4-Phospho-L-aspartate => L-Aspartate 4-semialdehyde. L-Aspartate 4-semialdehyde + Orthophosphate + NADP+ <=> 4-Phospho-L-aspartate + NADPH + H+ (R02291, EC 1.2.1.11). Catalysed by aspartate-semialdehyde dehydrogenase: RTO_03760.
3) L-Aspartate 4-semialdehyde => L-Homoserine. L-Homoserine + NAD+ <=> L-Aspartate 4-semialdehyde + NADH + H+ (R01773, EC 1.1.1.3). Catalysed by homoserine dehydrogenase: RTO_24000, RTO_25640. Alternatively: L-Homoserine + NADP+ <=> L-Aspartate 4-semialdehyde + NADPH + H+ (R01775, EC 1.1.1.3). Catalysed by homoserine dehydrogenase: RTO_24000, RTO_25640.
4) L-Homoserine => O-Succinyl-L-homoserine. Succinyl-CoA + L-Homoserine <=> CoA + O-Succinyl-L-homoserine (R01777, EC 2.3.1.46). Catalysed by homoserine O-succinyltransferase/O-acetyltransferase: RTO_18750.
5) O-Succinyl-L-homoserine => L-Cystathionine. O-Succinyl-L-homoserine + L-Cysteine <=> L-Cystathionine + Succinate (R03260, EC 2.5.1.48). Catalysed by cystathionine gamma-synthase: RTO_31710.
6) From the product of step 3: L-Homoserine => O-Phospho-L-homoserine. ATP + L-Homoserine <=> ADP + O-Phospho-L-homoserine (R01771, EC 2.7.1.39). Catalysed by phosphoserine / homoserine phosphotransferase: RTO_29950.
7) O-Phospho-L-homoserine => L-Cystathionine. Reaction R13363. No gene is listed for this step.
8) L-Cystathionine => L-Homocysteine. L-Cystathionine + H2O <=> L-Homocysteine + Ammonia + Pyruvate (R01286, EC 4.4.1.13). Catalysed by cysteine-S-conjugate beta-lyase: RTO_16260, RTO_31720.
9) L-Homocysteine => L-Methionine. 5-Methyltetrahydrofolate + L-Homocysteine <=> Tetrahydrofolate + L-Methionine (R00946, EC 2.1.1.13). Catalysed by 5-methyltetrahydrofolate--homocysteine methyltransferase: RTO_19850.

Histidine biosynthesis, PRPP => histidine (module M00026, complete in this genome):
1) 5-Phospho-alpha-D-ribose 1-diphosphate => 1-(5-Phospho-D-ribosyl)-ATP. 1-(5-Phospho-D-ribosyl)-ATP + Diphosphate <=> ATP + 5-Phospho-alpha-D-ribose 1-diphosphate (R01071, EC 2.4.2.17). Catalysed by ATP phosphoribosyltransferase: RTO_20620; ATP phosphoribosyltransferase regulatory subunit: RTO_20610.
2) 1-(5-Phospho-D-ribosyl)-ATP => Phosphoribosyl-AMP. 1-(5-Phospho-D-ribosyl)-ATP + H2O <=> Phosphoribosyl-AMP + Diphosphate (R04035, EC 3.6.1.31). Catalysed by phosphoribosyl-AMP cyclohydrolase / phosphoribosyl-ATP pyrophosphohydrolase: RTO_20650.
3) Phosphoribosyl-AMP => 5-(5-Phospho-D-ribosylaminoformimino)-1-(5-phosphoribosyl)-imidazole-4-carboxamide. Phosphoribosyl-AMP + H2O <=> 5-(5-Phospho-D-ribosylaminoformimino)-1-(5-phosphoribosyl)-imidazole-4-carboxamide (R04037, EC 3.5.4.19). Catalysed by phosphoribosyl-AMP cyclohydrolase / phosphoribosyl-ATP pyrophosphohydrolase: RTO_20650.
4) 5-(5-Phospho-D-ribosylaminoformimino)-1-(5-phosphoribosyl)-imidazole-4-carboxamide <=> N-(5'-Phospho-D-1'-ribulosylformimino)-5-amino-1-(5''-phospho-D-ribosyl)-4-imidazolecarboxamide (R04640, EC 5.3.1.16). Catalysed by phosphoribosylformimino-5-aminoimidazole carboxamide ribotide isomerase: RTO_25600.
5) N-(5'-Phospho-D-1'-ribulosylformimino)-5-amino-1-(5''-phospho-D-ribosyl)-4-imidazolecarboxamide => D-erythro-1-(Imidazol-4-yl)glycerol 3-phosphate. N-(5'-Phospho-D-1'-ribulosylformimino)-5-amino-1-(5''-phospho-D-ribosyl)-4-imidazolecarboxamide + L-Glutamine <=> D-erythro-1-(Imidazol-4-yl)glycerol 3-phosphate + 1-(5'-Phosphoribosyl)-5-amino-4-imidazolecarboxamide + L-Glutamate (R04558, EC 4.3.2.10). Catalysed by imidazole glycerol-phosphate synthase subunit HisF: RTO_22330; imidazole glycerol-phosphate synthase subunit HisH: RTO_22300.
6) D-erythro-1-(Imidazol-4-yl)glycerol 3-phosphate => 3-(Imidazol-4-yl)-2-oxopropyl phosphate. D-erythro-1-(Imidazol-4-yl)glycerol 3-phosphate <=> 3-(Imidazol-4-yl)-2-oxopropyl phosphate + H2O (R03457, EC 4.2.1.19). Catalysed by imidazoleglycerol-phosphate dehydratase: RTO_20640.
7) 3-(Imidazol-4-yl)-2-oxopropyl phosphate => L-Histidinol phosphate. L-Histidinol phosphate + 2-Oxoglutarate <=> 3-(Imidazol-4-yl)-2-oxopropyl phosphate + L-Glutamate (R03243, EC 2.6.1.9). Catalysed by histidinol-phosphate aminotransferase: RTO_17920.
8) L-Histidinol phosphate => L-Histidinol. L-Histidinol phosphate + H2O <=> L-Histidinol + Orthophosphate (R03013, EC 3.1.3.15). Catalysed by histidinol-phosphatase (PHP family): RTO_17430.
9) L-Histidinol => L-Histidinal. L-Histidinol + NAD+ <=> L-Histidinal + NADH + H+ (R03012, EC 1.1.1.23). Catalysed by histidinol dehydrogenase: RTO_20630.
10) L-Histidinal => L-Histidine. L-Histidinal + H2O + NAD+ <=> L-Histidine + NADH + H+ (R01163, EC 1.1.1.23). Catalysed by histidinol dehydrogenase: RTO_20630.

Lysine biosynthesis, DAP dehydrogenase pathway, aspartate => lysine (module M00526, complete in this genome):
1) L-Aspartate => 4-Phospho-L-aspartate. Reaction R00480 (RTO_19940, RTO_21170), as in step 1 of module M00017.
2) 4-Phospho-L-aspartate => L-Aspartate 4-semialdehyde. Reaction R02291 (RTO_03760), as in step 2 of module M00017.
3) L-Aspartate 4-semialdehyde => (2S,4S)-4-Hydroxy-2,3,4,5-tetrahydrodipicolinate. L-Aspartate 4-semialdehyde + Pyruvate <=> (2S,4S)-4-Hydroxy-2,3,4,5-tetrahydrodipicolinate + H2O (R10147, EC 4.3.3.7). Catalysed by 4-hydroxy-tetrahydrodipicolinate synthase: RTO_06340, RTO_08600.
4) (2S,4S)-4-Hydroxy-2,3,4,5-tetrahydrodipicolinate => 2,3,4,5-Tetrahydrodipicolinate. 2,3,4,5-Tetrahydrodipicolinate + NAD+ + H2O <=> (2S,4S)-4-Hydroxy-2,3,4,5-tetrahydrodipicolinate + NADH + H+ (R04198, EC 1.17.1.8). Catalysed by 4-hydroxy-tetrahydrodipicolinate reductase: RTO_25560. Alternatively: 2,3,4,5-Tetrahydrodipicolinate + NADP+ + H2O <=> (2S,4S)-4-Hydroxy-2,3,4,5-tetrahydrodipicolinate + NADPH + H+ (R04199, EC 1.17.1.8). Catalysed by 4-hydroxy-tetrahydrodipicolinate reductase: RTO_25560.
5) 2,3,4,5-Tetrahydrodipicolinate => L-2-Amino-6-oxoheptanedioate. L-2-Amino-6-oxoheptanedioate <=> 2,3,4,5-Tetrahydrodipicolinate + H2O (R04336). Non-enzymatic.
6) L-2-Amino-6-oxoheptanedioate => meso-2,6-Diaminoheptanedioate. meso-2,6-Diaminoheptanedioate + NADP+ + H2O <=> L-2-Amino-6-oxoheptanedioate + Ammonia + NADPH + H+ (R02755, EC 1.4.1.16). Catalysed by diaminopimelate dehydrogenase: RTO_26020.
7) meso-2,6-Diaminoheptanedioate => L-Lysine. meso-2,6-Diaminoheptanedioate <=> L-Lysine + CO2 (R00451, EC 4.1.1.20). Catalysed by diaminopimelate decarboxylase: RTO_17560.

Tryptophan biosynthesis, chorismate => tryptophan (module M00023, complete in this genome):
1) Chorismate => Anthranilate. Chorismate + Ammonia <=> Anthranilate + Pyruvate + H2O (R00985, EC 4.1.3.27). Catalysed by anthranilate synthase component I: RTO_07760; anthranilate synthase component II: RTO_07750. Alternatively: Chorismate + L-Glutamine <=> Anthranilate + Pyruvate + L-Glutamate (R00986, EC 4.1.3.27). Catalysed by anthranilate synthase component I: RTO_07760; anthranilate synthase component II: RTO_07750.
2) Anthranilate => N-(5-Phospho-D-ribosyl)anthranilate. N-(5-Phospho-D-ribosyl)anthranilate + Diphosphate <=> Anthranilate + 5-Phospho-alpha-D-ribose 1-diphosphate (R01073, EC 2.4.2.18). Catalysed by anthranilate phosphoribosyltransferase: RTO_07740.
3) N-(5-Phospho-D-ribosyl)anthranilate <=> 1-(2-Carboxyphenylamino)-1-deoxy-D-ribulose 5-phosphate (R03509, EC 5.3.1.24). Catalysed by phosphoribosylanthranilate isomerase: RTO_07720.
4) 1-(2-Carboxyphenylamino)-1-deoxy-D-ribulose 5-phosphate => Indoleglycerol phosphate. 1-(2-Carboxyphenylamino)-1-deoxy-D-ribulose 5-phosphate <=> Indoleglycerol phosphate + CO2 + H2O (R03508, EC 4.1.1.48). Catalysed by indole-3-glycerol phosphate synthase: RTO_07730.
5) Indoleglycerol phosphate => L-Tryptophan. L-Serine + Indoleglycerol phosphate <=> L-Tryptophan + D-Glyceraldehyde 3-phosphate + H2O (R02722, EC 4.2.1.20). Catalysed by tryptophan synthase alpha chain: RTO_07700; tryptophan synthase beta chain: RTO_07710.

Glycolysis, core module involving three-carbon compounds (module M00002, complete in this genome):
1) Glycerone phosphate <=> D-Glyceraldehyde 3-phosphate. D-Glyceraldehyde 3-phosphate <=> Glycerone phosphate (R01015, EC 5.3.1.1). Catalysed by triosephosphate isomerase (TIM): RTO_17460.
2) D-Glyceraldehyde 3-phosphate <=> 3-Phospho-D-glyceroyl phosphate. D-Glyceraldehyde 3-phosphate + Orthophosphate + NAD+ <=> 3-Phospho-D-glyceroyl phosphate + NADH + H+ (R01061, EC 1.2.1.12). Catalysed by glyceraldehyde 3-phosphate dehydrogenase (phosphorylating): RTO_17440.
3) 3-Phospho-D-glyceroyl phosphate <=> 3-Phospho-D-glycerate. ATP + 3-Phospho-D-glycerate <=> ADP + 3-Phospho-D-glyceroyl phosphate (R01512, EC 2.7.2.3). Catalysed by phosphoglycerate kinase: RTO_17450.
4) 3-Phospho-D-glycerate <=> 2-Phospho-D-glycerate. 2-Phospho-D-glycerate <=> 3-Phospho-D-glycerate (R01518, EC 5.4.2.12). Catalysed by 2,3-bisphosphoglycerate-independent phosphoglycerate mutase: RTO_17480.
5) 2-Phospho-D-glycerate <=> Phosphoenolpyruvate. 2-Phospho-D-glycerate <=> Phosphoenolpyruvate + H2O (R00658, EC 4.2.1.11). Catalysed by enolase 1/2/3: RTO_26870.
6) Phosphoenolpyruvate => Pyruvate. ATP + Pyruvate <=> ADP + Phosphoenolpyruvate (R00200, EC 2.7.1.40). Catalysed by pyruvate kinase: RTO_17540.

Ornithine biosynthesis, glutamate => ornithine (module M00028, complete in this genome):
1) L-Glutamate => N-Acetyl-L-glutamate. Acetyl-CoA + L-Glutamate <=> CoA + N-Acetyl-L-glutamate (R00259, EC 2.3.1.1). Catalysed by glutamate N-acetyltransferase / amino-acid N-acetyltransferase: RTO_26400; N-acetylglutamate synthase: RTO_26390.
2) N-Acetyl-L-glutamate => N-Acetyl-L-glutamate 5-phosphate. ATP + N-Acetyl-L-glutamate <=> ADP + N-Acetyl-L-glutamate 5-phosphate (R02649, EC 2.7.2.8). Catalysed by acetylglutamate kinase: RTO_26410.
3) N-Acetyl-L-glutamate 5-phosphate => N-Acetyl-L-glutamate 5-semialdehyde. N-Acetyl-L-glutamate 5-semialdehyde + Orthophosphate + NADP+ <=> N-Acetyl-L-glutamate 5-phosphate + NADPH + H+ (R03443, EC 1.2.1.38). Catalysed by N-acetyl-gamma-glutamyl-phosphate reductase: RTO_26380.
4) N-Acetyl-L-glutamate 5-semialdehyde => N-Acetylornithine. N-Acetylornithine + 2-Oxoglutarate <=> N-Acetyl-L-glutamate 5-semialdehyde + L-Glutamate (R02283, EC 2.6.1.11). Catalysed by acetylornithine/N-succinyldiaminopimelate aminotransferase: RTO_14080, RTO_26420.
5) N-Acetylornithine => L-Ornithine. N-Acetylornithine + L-Glutamate <=> L-Ornithine + N-Acetyl-L-glutamate (R02282, EC 2.3.1.35). Catalysed by glutamate N-acetyltransferase / amino-acid N-acetyltransferase: RTO_26400.

Pentose phosphate pathway, non-oxidative phase, fructose-6P => ribose-5P (module M00007, complete in this genome):
1) D-Fructose 6-phosphate + D-Glyceraldehyde 3-phosphate <=> D-Erythrose 4-phosphate + D-Xylulose 5-phosphate (R01067, EC 2.2.1.1). Catalysed by transketolase: RTO_02150, RTO_02160, RTO_19740.
2) D-Erythrose 4-phosphate + D-Fructose 6-phosphate <=> Sedoheptulose 7-phosphate + D-Glyceraldehyde 3-phosphate. Sedoheptulose 7-phosphate + D-Glyceraldehyde 3-phosphate <=> D-Erythrose 4-phosphate + D-Fructose 6-phosphate (R08575, EC 2.2.1.2). Catalysed by transaldolase: RTO_02170.
3) Sedoheptulose 7-phosphate + D-Glyceraldehyde 3-phosphate <=> D-Ribose 5-phosphate + D-Xylulose 5-phosphate (R01641, EC 2.2.1.1). Catalysed by transketolase: RTO_02150, RTO_02160, RTO_19740.
4) D-Xylulose 5-phosphate <=> D-Ribulose 5-phosphate. D-Ribulose 5-phosphate <=> D-Xylulose 5-phosphate (R01529, EC 5.1.3.1). Catalysed by ribulose-phosphate 3-epimerase: RTO_10630.
5) D-Ribulose 5-phosphate <=> D-Ribose 5-phosphate. D-Ribose 5-phosphate <=> D-Ribulose 5-phosphate (R01056, EC 5.3.1.6). Catalysed by ribose 5-phosphate isomerase B: RTO_05740.

Serine biosynthesis, glycerate-3P => serine (module M00020, complete in this genome):
1) 3-Phospho-D-glycerate <=> 3-Phosphonooxypyruvate. 3-Phospho-D-glycerate + NAD+ <=> 3-Phosphonooxypyruvate + NADH + H+ (R01513, EC 1.1.1.95). Catalysed by D-3-phosphoglycerate dehydrogenase / 2-oxoglutarate reductase: RTO_20090.
2) 3-Phosphonooxypyruvate <=> O-Phospho-L-serine. O-Phospho-L-serine + 2-Oxoglutarate <=> 3-Phosphonooxypyruvate + L-Glutamate (R04173, EC 2.6.1.52). Catalysed by phosphoserine aminotransferase: RTO_20080.
3) O-Phospho-L-serine => L-Serine. O-Phospho-L-serine + H2O <=> L-Serine + Orthophosphate (R00582, EC 3.1.3.3). Catalysed by phosphoserine / homoserine phosphotransferase: RTO_29950.

Citrate cycle, first carbon oxidation, oxaloacetate => 2-oxoglutarate (module M00010, complete in this genome):
1) Oxaloacetate + Acetyl-CoA => Citrate. Citrate + CoA <=> Acetyl-CoA + H2O + Oxaloacetate (R00351, EC 2.3.3.1). Catalysed by citrate synthase: RTO_07040, RTO_15010.
2) Citrate => Isocitrate. Citrate <=> cis-Aconitate + H2O (R01325, EC 4.2.1.3). Catalysed by aconitate hydratase: RTO_14980. Then: Isocitrate <=> cis-Aconitate + H2O (R01900, EC 4.2.1.3). Catalysed by aconitate hydratase: RTO_14980. Alternatively: Citrate <=> Isocitrate (R01324, EC 4.2.1.3). Catalysed by aconitate hydratase: RTO_14980.
3) Isocitrate => 2-Oxoglutarate. Isocitrate + NADP+ <=> Oxalosuccinate + NADPH + H+ (R01899, EC 1.1.1.42). Catalysed by isocitrate dehydrogenase: RTO_20110. Then: Oxalosuccinate <=> 2-Oxoglutarate + CO2 (R00268, EC 1.1.1.42). Catalysed by isocitrate dehydrogenase: RTO_20110. Alternatively: Isocitrate + NADP+ <=> 2-Oxoglutarate + CO2 + NADPH + H+ (R00267, EC 1.1.1.42). Catalysed by isocitrate dehydrogenase: RTO_20110.

Proline biosynthesis, glutamate => proline (module M00015, complete in this genome):
1) L-Glutamate => L-Glutamyl 5-phosphate. ATP + L-Glutamate <=> ADP + L-Glutamyl 5-phosphate (R00239, EC 2.7.2.11). Catalysed by glutamate 5-kinase: RTO_24740.
2) L-Glutamyl 5-phosphate => L-Glutamate 5-semialdehyde. L-Glutamate 5-semialdehyde + Orthophosphate + NADP+ <=> L-Glutamyl 5-phosphate + NADPH + H+ (R03313, EC 1.2.1.41). Catalysed by glutamate-5-semialdehyde dehydrogenase: RTO_08530.
3) L-Glutamate 5-semialdehyde => (S)-1-Pyrroline-5-carboxylate. L-Glutamate 5-semialdehyde <=> (S)-1-Pyrroline-5-carboxylate + H2O (R03314). Non-enzymatic.
4) (S)-1-Pyrroline-5-carboxylate => L-Proline. L-Proline + NADP+ <=> (S)-1-Pyrroline-5-carboxylate + NADPH + H+ (R01251, EC 1.5.1.2). Catalysed by pyrroline-5-carboxylate reductase: RTO_05600.

Arginine biosynthesis, ornithine => arginine (module M00844, complete in this genome):
1) Carbamoyl phosphate + L-Ornithine => L-Citrulline. Carbamoyl phosphate + L-Ornithine <=> Orthophosphate + L-Citrulline (R01398, EC 2.1.3.3). Catalysed by ornithine carbamoyltransferase: RTO_30390.
2) L-Citrulline + L-Aspartate => N-(L-Arginino)succinate. ATP + L-Citrulline + L-Aspartate <=> AMP + Diphosphate + N-(L-Arginino)succinate (R01954, EC 6.3.4.5). Catalysed by argininosuccinate synthase: RTO_26370.
3) N-(L-Arginino)succinate => L-Arginine + Fumarate. N-(L-Arginino)succinate <=> Fumarate + L-Arginine (R01086, EC 4.3.2.1). Catalysed by argininosuccinate lyase: RTO_03750.

Cysteine biosynthesis, serine => cysteine (module M00021, complete in this genome):
1) L-Serine => O-Acetyl-L-serine. L-Serine + Acetyl-CoA <=> O-Acetyl-L-serine + CoA (R00586, EC 2.3.1.30). Catalysed by serine O-acetyltransferase: RTO_07320, RTO_18080.
2) O-Acetyl-L-serine + Hydrogen sulfide => L-Cysteine. O-Acetyl-L-serine + Hydrogen sulfide <=> L-Cysteine + Acetate (R00897, EC 2.5.1.47). Catalysed by cysteine synthase: RTO_31680.

Lysine biosynthesis, succinyl-DAP pathway, aspartate => lysine (module M00016, partly present):
1) L-Aspartate => 4-Phospho-L-aspartate. Reaction R00480 (RTO_19940, RTO_21170), as in step 1 of module M00017.
2) 4-Phospho-L-aspartate => L-Aspartate 4-semialdehyde. Reaction R02291 (RTO_03760), as in step 2 of module M00017.
3) L-Aspartate 4-semialdehyde => (2S,4S)-4-Hydroxy-2,3,4,5-tetrahydrodipicolinate. Reaction R10147 (RTO_06340, RTO_08600), as in step 3 of module M00526.
4) (2S,4S)-4-Hydroxy-2,3,4,5-tetrahydrodipicolinate => 2,3,4,5-Tetrahydrodipicolinate. Reaction R04198 (RTO_25560), as in step 4 of module M00526. Alternatively: Reaction R04199 (RTO_25560), as in step 4 of module M00526.
5) 2,3,4,5-Tetrahydrodipicolinate => N-Succinyl-2-L-amino-6-oxoheptanedioate. Reaction R04365. No gene is listed for this step.
6) N-Succinyl-2-L-amino-6-oxoheptanedioate => N-Succinyl-LL-2,6-diaminoheptanedioate. N-Succinyl-LL-2,6-diaminoheptanedioate + 2-Oxoglutarate <=> N-Succinyl-2-L-amino-6-oxoheptanedioate + L-Glutamate (R04475, EC 2.6.1.17). Catalysed by acetylornithine/N-succinyldiaminopimelate aminotransferase: RTO_14080, RTO_26420.
7) N-Succinyl-LL-2,6-diaminoheptanedioate => LL-2,6-Diaminoheptanedioate. N-Succinyl-LL-2,6-diaminoheptanedioate + H2O <=> Succinate + LL-2,6-Diaminoheptanedioate (R02734, EC 3.5.1.18). Catalysed by succinyl-diaminopimelate desuccinylase: RTO_14640, RTO_29580.
8) LL-2,6-Diaminoheptanedioate <=> meso-2,6-Diaminoheptanedioate (R02735, EC 5.1.1.7). Catalysed by diaminopimelate epimerase: RTO_29490.
9) meso-2,6-Diaminoheptanedioate => L-Lysine. Reaction R00451 (RTO_17560), as in step 7 of module M00526.

Valine/isoleucine biosynthesis, pyruvate => valine / 2-oxobutanoate => isoleucine (module M00019, partly present):
1) Pyruvate => (S)-2-Acetolactate. (S)-2-Acetolactate + CO2 <=> 2 Pyruvate (R00226, EC 2.2.1.6). Catalysed by acetolactate synthase I/II/III large subunit: RTO_20070; acetolactate synthase I/III small subunit: RTO_19390, RTO_24080.
2) (S)-2-Acetolactate <=> 3-Hydroxy-3-methyl-2-oxobutanoic acid (R05071, EC 1.1.1.86). Catalysed by ketol-acid reductoisomerase: RTO_19410.
3) 3-Hydroxy-3-methyl-2-oxobutanoic acid => (R)-2,3-Dihydroxy-3-methylbutanoate. (R)-2,3-Dihydroxy-3-methylbutanoate + NADP+ <=> 3-Hydroxy-3-methyl-2-oxobutanoic acid + NADPH + H+ (R04440, EC 1.1.1.86). Catalysed by ketol-acid reductoisomerase: RTO_19410.
  Alternative to steps 2-3: (S)-2-Acetolactate => (R)-2,3-Dihydroxy-3-methylbutanoate. (R)-2,3-Dihydroxy-3-methylbutanoate + NADP+ <=> (S)-2-Acetolactate + NADPH + H+ (R04439, EC 1.1.1.86). Catalysed by ketol-acid reductoisomerase: RTO_19410.
4) (R)-2,3-Dihydroxy-3-methylbutanoate => 3-Methyl-2-oxobutanoic acid. (R)-2,3-Dihydroxy-3-methylbutanoate <=> 3-Methyl-2-oxobutanoic acid + H2O (R04441, EC 4.2.1.9). Catalysed by dihydroxy-acid dehydratase: RTO_10980, RTO_20060.
5) 3-Methyl-2-oxobutanoic acid <=> L-Valine. Reaction R01214. No gene is listed for this step.
6) New starting compound: 2-Oxobutanoate => (S)-2-Aceto-2-hydroxybutanoate. Pyruvate + 2-Oxobutanoate <=> (S)-2-Aceto-2-hydroxybutanoate + CO2 (R08648, EC 2.2.1.6). Catalysed by acetolactate synthase I/II/III large subunit: RTO_20070; acetolactate synthase I/III small subunit: RTO_19390, RTO_24080.
7) (S)-2-Aceto-2-hydroxybutanoate <=> (R)-3-Hydroxy-3-methyl-2-oxopentanoate (R05069, EC 1.1.1.86). Catalysed by ketol-acid reductoisomerase: RTO_19410.
8) (R)-3-Hydroxy-3-methyl-2-oxopentanoate => (R)-2,3-Dihydroxy-3-methylpentanoate. (R)-2,3-Dihydroxy-3-methylpentanoate + NADP+ <=> (R)-3-Hydroxy-3-methyl-2-oxopentanoate + NADPH + H+ (R05068, EC 1.1.1.86). Catalysed by ketol-acid reductoisomerase: RTO_19410.
9) (R)-2,3-Dihydroxy-3-methylpentanoate => (S)-3-Methyl-2-oxopentanoic acid. (R)-2,3-Dihydroxy-3-methylpentanoate <=> (S)-3-Methyl-2-oxopentanoic acid + H2O (R05070, EC 4.2.1.9). Catalysed by dihydroxy-acid dehydratase: RTO_10980, RTO_20060.
10) (S)-3-Methyl-2-oxopentanoic acid <=> L-Isoleucine. Reaction R02199. No gene is listed for this step.

Shikimate pathway, phosphoenolpyruvate + erythrose-4P => chorismate (module M00022, partly present):
1) Phosphoenolpyruvate + D-Erythrose 4-phosphate => 2-Dehydro-3-deoxy-D-arabino-heptonate 7-phosphate. Phosphoenolpyruvate + D-Erythrose 4-phosphate + H2O <=> 2-Dehydro-3-deoxy-D-arabino-heptonate 7-phosphate + Orthophosphate (R01826, EC 2.5.1.54). Catalysed by 3-deoxy-7-phosphoheptulonate synthase: RTO_27430; 3-deoxy-7-phosphoheptulonate synthase: RTO_26110.
2) 2-Dehydro-3-deoxy-D-arabino-heptonate 7-phosphate => 3-Dehydroquinate. 2-Dehydro-3-deoxy-D-arabino-heptonate 7-phosphate <=> 3-Dehydroquinate + Orthophosphate (R03083, EC 4.2.3.4). Catalysed by 3-dehydroquinate synthase: RTO_26100.
3) 3-Dehydroquinate => 3-Dehydroshikimate. 3-Dehydroquinate <=> 3-Dehydroshikimate + H2O (R03084, EC 4.2.1.10). Catalysed by 3-dehydroquinate dehydratase I: RTO_15120.
4) 3-Dehydroshikimate => Shikimate. Reaction R02413. No gene is listed for this step.
5) Shikimate => Shikimate 3-phosphate. ATP + Shikimate <=> ADP + Shikimate 3-phosphate (R02412, EC 2.7.1.71). Catalysed by shikimate kinase: RTO_30280, RTO_32450.
6) Shikimate 3-phosphate => 5-O-(1-Carboxyvinyl)-3-phosphoshikimate. Phosphoenolpyruvate + Shikimate 3-phosphate <=> Orthophosphate + 5-O-(1-Carboxyvinyl)-3-phosphoshikimate (R03460, EC 2.5.1.19). Catalysed by 3-phosphoshikimate 1-carboxyvinyltransferase: RTO_04720.
7) 5-O-(1-Carboxyvinyl)-3-phosphoshikimate => Chorismate. 5-O-(1-Carboxyvinyl)-3-phosphoshikimate <=> Chorismate + Orthophosphate (R01714, EC 4.2.3.5). Catalysed by chorismate synthase: RTO_20010.

Tyrosine biosynthesis, chorismate => HPP => tyrosine (module M00025, partly present):
1) Chorismate <=> Prephenate (R01715, EC 5.4.99.5). Catalysed by chorismate mutase / prephenate dehydratase: RTO_27470.
2) Prephenate => 3-(4-Hydroxyphenyl)pyruvate. Prephenate + NAD+ <=> 3-(4-Hydroxyphenyl)pyruvate + CO2 + NADH + H+ (R01728, EC 1.3.1.12). Catalysed by prephenate dehydrogenase: RTO_04730.
3) 3-(4-Hydroxyphenyl)pyruvate => L-Tyrosine. L-Tyrosine + 2-Oxoglutarate <=> 3-(4-Hydroxyphenyl)pyruvate + L-Glutamate (R00734, EC 2.6.1.1, 2.6.1.9). Catalysed by histidinol-phosphate aminotransferase: RTO_17920; aspartate aminotransferase: RTO_17910.

Isoleucine biosynthesis, pyruvate => 2-oxobutanoate (module M00535, partly present):
1) Pyruvate => (R)-2-Methylmalate. Reaction R07399. No gene is listed for this step.
2) (R)-2-Methylmalate => 2-Methylmaleate. (R)-2-Methylmalate <=> 2-Methylmaleate + H2O (R03896, EC 4.2.1.35). Catalysed by 3-isopropylmalate/(R)-2-methylmalate dehydratase large subunit: RTO_25920, RTO_25940; 3-isopropylmalate/(R)-2-methylmalate dehydratase small subunit: RTO_25910, RTO_25930.
3) 2-Methylmaleate => D-erythro-3-Methylmalate. 2-Methylmaleate + H2O <=> D-erythro-3-Methylmalate (R03898, EC 4.2.1.35). Catalysed by 3-isopropylmalate/(R)-2-methylmalate dehydratase large subunit: RTO_25920, RTO_25940; 3-isopropylmalate/(R)-2-methylmalate dehydratase small subunit: RTO_25910, RTO_25930.
4) D-erythro-3-Methylmalate => 2-Oxobutanoate. 2-Oxobutanoate + CO2 + NADH + H+ <=> D-erythro-3-Methylmalate + NAD+ (R00994, EC 1.1.1.85). Catalysed by 3-isopropylmalate dehydrogenase: RTO_20050.

Cysteine biosynthesis, methionine => cysteine (module M00609, partly present):
1) L-Methionine => S-Adenosyl-L-methionine. Orthophosphate + Diphosphate + S-Adenosyl-L-methionine <=> ATP + L-Methionine + H2O (R00177, EC 2.5.1.6). Catalysed by S-adenosylmethionine synthetase: RTO_30310.
2) S-Adenosyl-L-methionine => S-Adenosyl-L-homocysteine. Reaction R10404. No gene is listed for this step.
3) S-Adenosyl-L-homocysteine => S-Ribosyl-L-homocysteine. S-Adenosyl-L-homocysteine + H2O <=> S-Ribosyl-L-homocysteine + Adenine (R00194, EC 3.2.2.9). Catalysed by adenosylhomocysteine nucleosidase: RTO_17470.
4) S-Ribosyl-L-homocysteine => L-Homocysteine. S-Ribosyl-L-homocysteine <=> (S)-4,5-Dihydroxypentane-2,3-dione + L-Homocysteine (R01291, EC 4.4.1.21). Catalysed by S-ribosylhomocysteine lyase: RTO_14140.
5) L-Homocysteine => L-Cystathionine. Reaction R10305. No gene is listed for this step.
6) L-Cystathionine => L-Cysteine. Reaction R01001. No gene is listed for this step.

Formaldehyde assimilation, ribulose monophosphate pathway (module M00345, partly present):
1) D-Ribulose 5-phosphate + Formaldehyde <=> D-arabino-Hex-3-ulose 6-phosphate. Reaction R05338. No gene is listed for this step.
2) D-arabino-Hex-3-ulose 6-phosphate <=> D-Fructose 6-phosphate. Reaction R05339. No gene is listed for this step.
3) D-Fructose 6-phosphate <=> D-Fructose 1,6-bisphosphate. ATP + D-Fructose 6-phosphate <=> ADP + D-Fructose 1,6-bisphosphate (R00756, EC 2.7.1.11). Catalysed by 6-phosphofructokinase 1: RTO_23100; ATP-dependent phosphofructokinase / diphosphate-dependent phosphofructokinase: RTO_02210, RTO_06820.
4) D-Fructose 1,6-bisphosphate <=> D-Glyceraldehyde 3-phosphate. D-Fructose 1,6-bisphosphate <=> Glycerone phosphate + D-Glyceraldehyde 3-phosphate (R01068, EC 4.1.2.13). Catalysed by fructose-bisphosphate aldolase, class II: RTO_14410, RTO_23240.

Further reactions:
  L-Threonine => 2-Oxobutanoate. L-Threonine <=> 2-Oxobutanoate + Ammonia (R00996, EC 4.3.1.19). Catalysed by threonine dehydratase: RTO_17760.
  O-Phospho-L-homoserine => L-Threonine. O-Phospho-L-homoserine + H2O <=> L-Threonine + Orthophosphate (R01466, EC 4.2.3.1). Catalysed by threonine synthase: RTO_03780.
  Prephenate => Phenylpyruvate. Prephenate <=> Phenylpyruvate + H2O + CO2 (R01373, EC 4.2.1.51). Catalysed by chorismate mutase / prephenate dehydratase: RTO_27470.
  Phenylpyruvate => L-Phenylalanine. L-Phenylalanine + 2-Oxoglutarate <=> Phenylpyruvate + L-Glutamate (R00694, EC 2.6.1.1, 2.6.1.9). Catalysed by histidinol-phosphate aminotransferase: RTO_17920; aspartate aminotransferase: RTO_17910.
  L-Arogenate => L-Phenylalanine. L-Arogenate <=> L-Phenylalanine + H2O + CO2 (R00691, EC 4.2.1.51). Catalysed by chorismate mutase / prephenate dehydratase: RTO_27470.
  D-Ribose 5-phosphate => 5-Phospho-alpha-D-ribose 1-diphosphate. ATP + D-Ribose 5-phosphate <=> AMP + 5-Phospho-alpha-D-ribose 1-diphosphate (R01049, EC 2.7.6.1). Catalysed by ribose-phosphate pyrophosphokinase: RTO_14670, RTO_27020.
  3-Methyl-2-oxobutanoic acid => alpha-Isopropylmalate. alpha-Isopropylmalate + CoA <=> Acetyl-CoA + 3-Methyl-2-oxobutanoic acid + H2O (R01213, EC 2.3.3.13). Catalysed by 2-isopropylmalate synthase: RTO_21930.
  alpha-Isopropylmalate => (2R,3S)-3-Isopropylmalate. (2R,3S)-3-Isopropylmalate <=> alpha-Isopropylmalate (R10170, EC 4.2.1.33). Catalysed by 3-isopropylmalate/(R)-2-methylmalate dehydratase large subunit: RTO_25920, RTO_25940; 3-isopropylmalate/(R)-2-methylmalate dehydratase small subunit: RTO_25910, RTO_25930.
  (2R,3S)-3-Isopropylmalate => 4-Methyl-2-oxopentanoate. (2R,3S)-3-Isopropylmalate + NAD+ <=> 4-Methyl-2-oxopentanoate + CO2 + NADH + H+ (R10052, EC 1.1.1.85). Catalysed by 3-isopropylmalate dehydrogenase: RTO_20050.
  L-Aspartate <=> Oxaloacetate. L-Aspartate + 2-Oxoglutarate <=> Oxaloacetate + L-Glutamate (R00355, EC 2.6.1.1). Catalysed by aspartate aminotransferase: RTO_17910.
  L-Aspartate => L-Asparagine. ATP + L-Aspartate + Ammonia <=> AMP + Diphosphate + L-Asparagine (R00483, EC 6.3.1.1). Catalysed by aspartate--ammonia ligase: RTO_15950.
  L-Aspartate => L-Asparagine. ATP + L-Aspartate + L-Glutamine + H2O <=> AMP + Diphosphate + L-Asparagine + L-Glutamate (R00578, EC 6.3.5.4). Catalysed by asparagine synthase (glutamine-hydrolysing): RTO_06950, RTO_16880.
  L-Glutamate => L-Glutamine. ATP + L-Glutamate + Ammonia <=> ADP + Orthophosphate + L-Glutamine (R00253, EC 6.3.1.2). Catalysed by glutamine synthetase: RTO_14420, RTO_29470.
  L-Glutamine => L-Glutamate. 2 L-Glutamate + NADP+ <=> L-Glutamine + 2-Oxoglutarate + NADPH + H+ (R00114, EC 1.4.1.13). Catalysed by glutamate synthase (NADPH) large chain: RTO_15840; glutamate synthase (NADPH) small chain: RTO_06290, RTO_15850, RTO_21770.
  L-Threonine <=> Glycine. L-Threonine <=> Glycine + Acetaldehyde (R00751, EC 4.1.2.48). Catalysed by threonine aldolase: RTO_26860.
  Glycine <=> L-Serine. 5,10-Methylenetetrahydrofolate + Glycine + H2O <=> Tetrahydrofolate + L-Serine (R00945, EC 2.1.2.1). Catalysed by glycine hydroxymethyltransferase: RTO_17970, RTO_23720.
  L-Serine => Pyruvate. L-Serine <=> Pyruvate + Ammonia (R00220, EC 4.3.1.17, 4.3.1.19). Catalysed by L-serine dehydratase: RTO_03170, RTO_03180; threonine dehydratase: RTO_17760.
  2-Oxoglutarate <=> L-Glutamate. L-Alanine + 2-Oxoglutarate <=> Pyruvate + L-Glutamate (R00258, EC 2.6.1.2). Catalysed by alanine-synthesizing transaminase: RTO_18920.
  (S)-1-Pyrroline-5-carboxylate => L-Proline. L-Proline + NAD+ <=> (S)-1-Pyrroline-5-carboxylate + NADH + H+ (R01248, EC 1.5.1.2). Catalysed by pyrroline-5-carboxylate reductase: RTO_05600.
  O-Phospho-L-serine => L-Cysteine. O-Phospho-L-serine + Hydrogen sulfide <=> L-Cysteine + Orthophosphate (R07274, EC 2.5.1.47). Catalysed by cysteine synthase: RTO_31680.
  L-Histidinol => L-Histidine. L-Histidinol + 2 NAD+ + H2O <=> L-Histidine + 2 NADH + 2 H+ (R01158, EC 1.1.1.23). Catalysed by histidinol dehydrogenase: RTO_20630.

Modules complete in this genome:
  Lysine biosynthesis, DAP dehydrogenase pathway, aspartate => lysine (M00526)
  Serine biosynthesis, glycerate-3P => serine (M00020)
  Cysteine biosynthesis, serine => cysteine (M00021)
  Tryptophan biosynthesis, chorismate => tryptophan (M00023)
  Histidine biosynthesis, PRPP => histidine (M00026)
  Ornithine biosynthesis, glutamate => ornithine (M00028)
  Citrate cycle, first carbon oxidation, oxaloacetate => 2-oxoglutarate (M00010)
  Glycolysis, core module involving three-carbon compounds (M00002)
  PRPP biosynthesis, ribose-5P => PRPP (M00005)
  Pentose phosphate pathway, non-oxidative phase, fructose-6P => ribose-5P (M00007)
  Proline biosynthesis, glutamate => proline (M00015)
  Methionine biosynthesis, aspartate => homoserine => methionine (M00017)
  Threonine biosynthesis, aspartate => homoserine => threonine (M00018)
  Leucine biosynthesis, 2-oxoisovalerate => 2-oxoisocaproate (M00432)
  Arginine biosynthesis, ornithine => arginine (M00844)
